SRR9220777.asm1 (Gibbons-Lab/2021_microbiome_course_data): Amino acid metabolism: Valine, Leucine and Isoleucine biosynthesis
Organism: an organism or community that the file does not name
3 reactions and 3 genes.
The model file names no subsystems; reactions are grouped by the subsystem or pathway that their identifiers have in BiGG, VMH, KEGG or MetaCyc, so a group may be only a fragment of its pathway.

1. Acetolactate synthase (step 2)
   2-(alpha-Hydroxyethyl)thiamine diphosphate + Pyruvate → (S)-2-Acetolactate + Thiamine diphosphate  (cytosol)
   Genes: k141_21_249 or k141_21_250

2. Ketol-acid reductoisomerase
   (S)-2-Aceto-2-hydroxybutanoate → (R)-3-Hydroxy-3-methyl-2-oxopentanoate  (cytosol)
   Genes: k141_20_72

3. Ketol-acid reductoisomerase, (R)-2,3-Dihydroxy-3-methylpentanoate forming
   (R)-3-Hydroxy-3-methyl-2-oxopentanoate + H+ + NADPH → (R)-2,3-Dihydroxy-3-methylpentanoate + NADP+  (cytosol)
   Genes: k141_20_72